One subsystem of output_orthofinder_from_LF82 (PaulineGHG/aucomana), a genome-scale metabolic model of an organism or community that the file does not name: 6 reactions and 8 genes.

1. Aspartate-semialdehyde dehydrogenase
   NADP+ + L-aspartate 4-semialdehyde + phosphate <=> L-aspartyl-4-phosphate + NADPH + H+  (cytosol)
   Genes: EC042_3700

2. bifunctional aspartokinase/homoserine dehydrogenase II
   L-aspartate + ATP => L-aspartyl-4-phosphate + ADP  (cytosol)
   Genes: (EC042_4314) or (EC042_0001) or (EC042_4393)

3. Diaminopimelate epimerase
   L,L-diaminopimelate <=> meso-diaminopimelate  (cytosol)
   Genes: EC042_4189

4. Diaminopimelate decarboxylase
   meso-diaminopimelate + H+ => L-lysine + CO2  (cytosol)
   Genes: EC042_3036

5. Dihydrodipicolinate synthase
   pyruvate + L-aspartate 4-semialdehyde => (2S,4S)-4-hydroxy-2,3,4,5-tetrahydrodipicolinate + H2O + H+  (cytosol)
   Genes: EC042_2679

6. Dihydrodipicolinate reductase
   (2S,4S)-4-hydroxy-2,3,4,5-tetrahydrodipicolinate + NAD(P)H + H+ => (S)-2,3,4,5-tetrahydrodipicolinate + NAD(P)+ + H2O  (cytosol)
   Genes: EC042_0033

Subsystem: L-lysine biosynthesis VI